One subsystem of KBase model GCF_000007625.1, a genome-scale metabolic model of Clostridium tetani E88: 12 reactions and 5 genes.
The model file names no subsystems; reactions are grouped by the subsystem or pathway that their identifiers have in BiGG, VMH, KEGG or MetaCyc, so a group may be only a fragment of its pathway.

1. CoA:apo-[acyl-carrier-protein] pantetheinephosphotransferase, EC 2.7.8.-, 2.7.8.7
   CoA + apo-ACP <-> Adenosine 3-5-bisphosphate + ACP  (cytosol)
   Genes: acpS
   KEGG R01625

2. ATP:pantothenate 4'-phosphotransferase, EC 2.7.1.33
   ATP + PAN <-> ADP + H+ + 4-phosphopantothenate  (cytosol)
   Genes: CTC_RS00945
   KEGG R03018

3. (R)-4'-Phosphopantothenate:L-cysteine ligase, EC 6.3.2.5
   CTP + L-Cysteine + 4-phosphopantothenate -> PPi + CMP + 2 H+ + (R)-4'-Phosphopantothenoyl-L-cysteine  (cytosol)
   Genes: coaBC
   KEGG R04231

4. N-[(R)-4'-Phosphopantothenoyl]-L-cysteine carboxy-lyase, EC 4.1.1.36
   H+ + (R)-4'-Phosphopantothenoyl-L-cysteine -> CO2 + Phosphopantetheine  (cytosol)
   Genes: coaBC
   KEGG R03269

5. ATP:pantetheine-4'-phosphate adenylyltransferase, EC 2.7.7.3
   ATP + Phosphopantetheine <-> PPi + Dephospho-CoA  (cytosol)
   Genes: coaD
   KEGG R03035

6. ATP:dephospho-CoA 3'-phosphotransferase, EC 2.7.1.24
   ATP + Dephospho-CoA -> ADP + CoA + H+  (cytosol)
   Genes: coaE
   KEGG R00130

7. (R)-4'-Phosphopantothenate:L-cysteine ligase, EC 6.3.2.5, 6.3.2.51
   ATP + L-Cysteine + 4-phosphopantothenate -> PPi + AMP + 2 H+ + (R)-4'-Phosphopantothenoyl-L-cysteine  (cytosol)
   Genes: coaBC
   KEGG R04230

8. pyruvate:pyruvate acetaldehydetransferase (decarboxylating), EC 2.2.1.6
   2 Pyruvate + H+ -> CO2 + ALCTT  (cytosol)
   KEGG R00006

9. 2,3-Dihydroxy-3-methylbutanoate:NADP+ oxidoreductase (isomerizing), EC 1.1.1.86
   NADPH + H+ + ALCTT -> NADP + 2,3-Dihydroxy-isovalerate  (cytosol)
   KEGG R03051

10. 2,3-Dihydroxy-3-methylbutanoate hydro-lyase, EC 4.2.1.9
   2,3-Dihydroxy-isovalerate -> H2O + 3-Methyl-2-oxobutanoate  (cytosol)
   KEGG R01209

11. 5,10-Methylenetetrahydrofolate:3-methyl-2-oxobutanoate hydroxymethyltransferase, EC 2.1.2.11
   H2O + 3-Methyl-2-oxobutanoate + 5-10-Methylenetetrahydrofolate -> Tetrahydrofolate + 2-Dehydropantoate  (cytosol)
   KEGG R01226

12. (R)-Pantoate:NADP+ 2-oxidoreductase, EC 1.1.1.169
   NADPH + H+ + 2-Dehydropantoate -> NADP + Pantoate  (cytosol)
   KEGG R02472

Subsystem: Pantothenate and CoA biosynthesis